Cysteine and methionine metabolism in Helicobacter pylori P12
Subsystem of 570508.6 (emmamglass/PATHGENN), a genome-scale metabolic model of Helicobacter pylori P12. It holds 18 reactions and 24 genes.
The model file names no subsystems; reactions are grouped by the subsystem or pathway that their identifiers have in BiGG, VMH, KEGG or MetaCyc, so a group may be only a fragment of its pathway.
Identifiers like hpp:HPP12_0130 are KEGG genes, often of other species, which seem to stand in for this genome's matching genes.

reaction | equation | compartment | EC | gene rule | PMID
rxn00426_c: L-Serine hydro-lyase (deaminating) | L-Serine <-> Dehydroalanine + H2O | cytosol | 4.3.1.17 | hpp:HPP12_0130 | -
rxn27109_c: Serine Acetyltransferase | Acetyl-CoA + L-Serine <-> O-Acetyl-L-serine + CoA | cytosol | 2.3.1.30 | hpj:jhp_1133 | -
rxn32343_c: Cysteine Synthase | H2S + O-Acetyl-L-serine -> Acetate + L-Cysteine | cytosol | 2.5.1.47, 2.5.1.65 | hpp:HPP12_0109 | -
rxn34671_c: CGT | Mercaptopyruvate + L-Glutamate <-> L-Cysteine + 2-Oxoglutarate | cytosol | 2.6.1.1, 2.6.1.3 | hpp:HPP12_0685 | -
rxn33740_c: L-Cysteate:2-oxoglutarate aminotransferase | L-Cysteate + 2-Oxoglutarate <-> 3-Sulfopyruvate + L-Glutamate | cytosol | 2.6.1.1 | hpp:HPP12_0685 | -
rxn33295_c: 3-Sulfino-L-Alanine:2-Oxoglutarate Aminotransferase | 3-Sulfinoalanine + 2-Oxoglutarate <-> 3-Sulfinopyruvate + L-Glutamate | cytosol | 2.6.1.1 | hpp:HPP12_0685 | -
rxn33352_c: L-Cysteine Hydrogen-Sulfide-Lyase (Deaminating; Pyruvate-Forming) | H2O + L-Cysteine -> NH3 + Pyruvate + H+ + H2S | cytosol | 4.1.99.1, 4.4.1.1, 4.4.1.28 | hpp:HPP12_0108 | -
rxn01735_c: L-Cystine L-Cysteine-Lyase (Deaminating) | L-Cystine + H2O <-> Thiocysteine + NH3 + Pyruvate | cytosol | 4.4.1.1, 4.4.1.8 | hpp:HPP12_0108 | -
rxn03057_c: 5-Methylthio-5-deoxy-D-ribose-1-phosphate ketol-isomerase | methylthioribose-1-phosphate <-> methylthioribulose-1-phosphate | cytosol | 5.3.1.23 | aae:aq_2114 | -
rxn30634_c: Beta-cystathionase | (2R)-2-azaniumyl-4-{[(2R)-2-azaniumyl-2-carboxylatoethyl]sulfanyl}butanoate + H2O -> NH3 + Pyruvate + Homocysteine | cytosol | 4.4.1.8 | hpp:HPP12_0108 | -
rxn35345_c: 5-Methyltetrahydrofolate:L-homocysteine S-methyltransferase | 5-Methyltetrahydrofolate + Homocysteine <-> L-Methionine + Tetrahydrofolate | cytosol | 2.1.1.13 | daa:AKL17_2636 | -
rxn28979_c: Methionine Adenosyltransferase | L-Methionine + H2O + ATP -> Phosphate + PPi + S-Adenosyl-L-methionine + H+ | cytosol | 2.5.1.6 | hpp:HPP12_0198 | -
rxn35283_c: DNA (cytosine-5-)-methyltransferase | S-Adenosyl-L-methionine + DNA cytosine <-> S-Adenosyl-homocysteine + DNA 5-methylcytosine + H+ | cytosol | 2.1.1.37 | gle:CJD39_08640 or hpp:HPP12_0048 or ank:AnaeK_3948 or sgq:SGLAD_v1c04160 or hey:MWE_0082 or hpp:HPP12_0491 or hpp:HPP12_1087 or mbh:MMB_0688 or hcn:HPB14_00245 or hpp:HPP12_0045 or aarg:Aargi30884_20100 or leq:BCB68_09495 or mani:DP067_03585 | -
rxn00143_c: S-Adenosyl-L-homocysteine homocysteinylribohydrolase | H2O + S-Adenosyl-homocysteine <-> S-Ribosylhomocysteine + Adenine | cytosol | 3.2.2.9 | hpp:HPP12_0092 | -
rxn30734_c: 5'-methylthioadenosine nucleosidase | H2O + 5-Methylthioadenosine <-> 5-Methylthio-D-ribose + Adenine | cytosol | 3.2.2.16, 3.2.2.9 | hpp:HPP12_0092 | -
rxn14169_c: S-(5-deoxy-D-ribos-5-yl)-L-homocysteine homocysteine-lyase[(4S)-4,5-dihydroxypentan-2,3-dione-forming] | S-Ribosylhomocysteine -> N-(3-Oxododecanoyl)homoserine lactone + Homocysteine | cytosol | 4.4.1.21 | hpp:HPP12_0107 | -
rxn28988_c: Putrescine Aminopropyltransferase | Putrescine + S-Adenosylmethioninamine <-> Spermidine + H+ + 5-Methylthioadenosine | cytosol | 2.5.1.16 | hpp:HPP12_0839 | -
rxn34576_c: S-Adenosylmethioninamine:Spermidine 3-Aminopropyltransferase | Spermine + H+ + 5-Methylthioadenosine <-> Spermidine + S-Adenosylmethioninamine | cytosol | 2.5.1.16, 2.5.1.22 | hpp:HPP12_0839 | -

Genes: gle:CJD39_08640, hpp:HPP12_0048, ank:AnaeK_3948, sgq:SGLAD_v1c04160, hey:MWE_0082, hpp:HPP12_0491, hpp:HPP12_1087, mbh:MMB_0688, hcn:HPB14_00245, hpp:HPP12_0045, aarg:Aargi30884_20100, leq:BCB68_09495, mani:DP067_03585, hpp:HPP12_0839, hpp:HPP12_0685, hpp:HPP12_0130, hpp:HPP12_0198, hpp:HPP12_0092, hpj:jhp_1133, aae:aq_2114, hpp:HPP12_0109, hpp:HPP12_0107, daa:AKL17_2636, hpp:HPP12_0108